# De Novo Triacylglycerol Biosynthesis TG(16:0/18:4(6Z,9Z,12Z,15Z)/20:5(5Z,8Z,11Z,14Z,17Z)) (SMP0074059, PW075075)

Organism: Bos taurus
Category: Metabolic

## Reactions and transport
1. NADH + Dihydroxyacetone phosphate + Hydrogen Ion => NAD + Glycerol 3-phosphate; enzyme: Glycerol-3-phosphate dehydrogenase [NAD(+)], cytoplasmic (GPD1)
2. Palmityl-CoA + Glycerol 3-phosphate => Coenzyme A + LPA(16:0/0:0); enzyme: Dihydroxyacetone phosphate acyltransferase (GNPAT)
3. Transport: LPA(16:0/0:0) [Mitochondrial Outer Membrane] => LPA(16:0/0:0) [Endoplasmic Reticulum Membrane]
4. LPA(16:0/0:0) + Stearidonoyl-CoA => Coenzyme A + PA(16:0/18:4(6Z,9Z,12Z,15Z)); enzyme: 1-acyl-sn-glycerol-3-phosphate acyltransferase alpha (AGPAT1)
5. PA(16:0/18:4(6Z,9Z,12Z,15Z)) + Water => DG(16:0/18:4(6Z,9Z,12Z,15Z)/0:0) + Phosphate; enzyme: Lipin 1 (LPIN1)
6. DG(16:0/18:4(6Z,9Z,12Z,15Z)/0:0) + Eicosapentaenoyl-CoA => Coenzyme A + TG(16:0/18:4(6Z,9Z,12Z,15Z)/20:5(5Z,8Z,11Z,14Z,17Z)); enzyme: Diacylglycerol O-acyltransferase 1 (DGAT1)

## Linked pathways
Glycolysis via Dihydroxyacetone phosphate

## Proteins
Glycerol-3-phosphate dehydrogenase [NAD(+)], cytoplasmic (GPD1, Q5EA88); Dihydroxyacetone phosphate acyltransferase (GNPAT, A4IF87); Lipin 1 (LPIN1, E1BPE8); Diacylglycerol O-acyltransferase 1 (DGAT1, Q8MK44); 1-acyl-sn-glycerol-3-phosphate acyltransferase alpha (AGPAT1, Q95JH2)

## Metabolites
Coenzyme A; DG(16:0/18:4(6Z,9Z,12Z,15Z)/0:0); Dihydroxyacetone phosphate; Eicosapentaenoyl-CoA; Glycerol 3-phosphate; Hydrogen Ion; LPA(16:0/0:0); NAD; NADH; PA(16:0/18:4(6Z,9Z,12Z,15Z)); Palmityl-CoA; Phosphate; Stearidonoyl-CoA; TG(16:0/18:4(6Z,9Z,12Z,15Z)/20:5(5Z,8Z,11Z,14Z,17Z)); Water

## Summary
A triglyceride (TG, triacylglycerol, TAG, or triacylglyceride) is an ester derived from glycerol and three fatty acids. Triglycerides are the main constituents of body fat in humans and other animals, as well as vegetable fat. They are also present in the blood to enable the bidirectional transference of adipose fat and blood glucose from the liver, and are a major component of human skin oils (Wikipedia). De novo biosynthesis of triglycerides is also known as the phosphatidic acid pathway, and it is mainly associated with the liver and adipose tissue. All membrane-localized enzymes are coloured dark green in the image. First, dihydroxyacetone phosphate (or glycerone phosphate) from glycolysis is used by the cytosolic enzyme glycerol-3-phosphate dehydrogenase [NAD(+)] to synthesize sn-glycerol 3-phosphate. Second, the mitochondrial outer membrane enzyme glycerol-3-phosphate acyltransferase esterifies an acyl-group to the sn-1 position of sn-glycerol 3-phosphate to form 1-acyl-sn-glycerol 3-phosphate (lysophosphatidic acid or LPA). The next three steps are localized to the endoplasmic reticulum membrane. The enzyme 1-acyl-sn-glycerol-3-phosphate acyltransferase converts LPA into phosphatidic acid (1,2-diacyl-sn-glycerol 3-phosphate) by esterifying an acyl-group to the sn-2 position of the glycerol backbone. Next, magnesium-dependent phosphatidate phosphatase catalyzes the conversion of phosphatidic acid into diacylglycerol. Last, the enzyme diacylglycerol O-acyltransferase synthesizes triacylglycerol from diacylglycerol and a fatty acyl-CoA.